Pathway: Biosynthesis of secondary metabolites - Bacillus sp. Pc3 (part 1 of 3)
KEGG pathway bacp01110
Organism: Bacillus sp. Pc3 (Prokaryotes > Bacteria > Bacilli > Bacillus)
Projected from a reference pathway through KEGG orthologs, so not all of it need apply to this organism.
Only part of this genome's gene assignments is listed here.
Class: Pathway map

## Histidine biosynthesis, PRPP => histidine (module M00026, complete in this genome)
1) 5-Phospho-alpha-D-ribose 1-diphosphate <=> 1-(5-Phospho-D-ribosyl)-ATP. 1-(5-Phospho-D-ribosyl)-ATP + Diphosphate <=> ATP + 5-Phospho-alpha-D-ribose 1-diphosphate (R01071, EC 2.4.2.17). Catalysed by ATP phosphoribosyltransferase: SB24_12665; ATP phosphoribosyltransferase regulatory subunit: SB24_12660.
2) 1-(5-Phospho-D-ribosyl)-ATP <=> Phosphoribosyl-AMP. 1-(5-Phospho-D-ribosyl)-ATP + H2O <=> Phosphoribosyl-AMP + Diphosphate (R04035, EC 3.6.1.31). Catalysed by phosphoribosyl-AMP cyclohydrolase / phosphoribosyl-ATP pyrophosphohydrolase: SB24_12695.
3) Phosphoribosyl-AMP <=> 5-(5-Phospho-D-ribosylaminoformimino)-1-(5-phosphoribosyl)-imidazole-4-carboxamide. Phosphoribosyl-AMP + H2O <=> 5-(5-Phospho-D-ribosylaminoformimino)-1-(5-phosphoribosyl)-imidazole-4-carboxamide (R04037, EC 3.5.4.19). Catalysed by phosphoribosyl-AMP cyclohydrolase / phosphoribosyl-ATP pyrophosphohydrolase: SB24_12695.
4) 5-(5-Phospho-D-ribosylaminoformimino)-1-(5-phosphoribosyl)-imidazole-4-carboxamide <=> N-(5'-Phospho-D-1'-ribulosylformimino)-5-amino-1-(5''-phospho-D-ribosyl)-4-imidazolecarboxamide (R04640, EC 5.3.1.16). Catalysed by phosphoribosylformimino-5-aminoimidazole carboxamide ribotide isomerase: SB24_12685.
5) N-(5'-Phospho-D-1'-ribulosylformimino)-5-amino-1-(5''-phospho-D-ribosyl)-4-imidazolecarboxamide <=> D-erythro-1-(Imidazol-4-yl)glycerol 3-phosphate. N-(5'-Phospho-D-1'-ribulosylformimino)-5-amino-1-(5''-phospho-D-ribosyl)-4-imidazolecarboxamide + L-Glutamine <=> D-erythro-1-(Imidazol-4-yl)glycerol 3-phosphate + 1-(5'-Phosphoribosyl)-5-amino-4-imidazolecarboxamide + L-Glutamate (R04558, EC 4.3.2.10). Catalysed by imidazole glycerol-phosphate synthase subunit HisF: SB24_12690; imidazole glycerol-phosphate synthase subunit HisH: hisH (SB24_12680).
6) D-erythro-1-(Imidazol-4-yl)glycerol 3-phosphate <=> 3-(Imidazol-4-yl)-2-oxopropyl phosphate. D-erythro-1-(Imidazol-4-yl)glycerol 3-phosphate <=> 3-(Imidazol-4-yl)-2-oxopropyl phosphate + H2O (R03457, EC 4.2.1.19). Catalysed by imidazoleglycerol-phosphate dehydratase: SB24_12675.
7) 3-(Imidazol-4-yl)-2-oxopropyl phosphate <=> L-Histidinol phosphate. L-Histidinol phosphate + 2-Oxoglutarate <=> 3-(Imidazol-4-yl)-2-oxopropyl phosphate + L-Glutamate (R03243, EC 2.6.1.9). Catalysed by histidinol-phosphate aminotransferase: SB24_18325.
8) L-Histidinol phosphate <=> L-Histidinol. L-Histidinol phosphate + H2O <=> L-Histidinol + Orthophosphate (R03013, EC 3.1.3.15). Catalysed by histidinol-phosphatase (PHP family): SB24_15390.
9) L-Histidinol <=> L-Histidinal. L-Histidinol + NAD+ <=> L-Histidinal + NADH + H+ (R03012, EC 1.1.1.23). Catalysed by histidinol dehydrogenase: SB24_12670.
10) L-Histidinal <=> L-Histidine. L-Histidinal + H2O + NAD+ <=> L-Histidine + NADH + H+ (R01163, EC 1.1.1.23). Catalysed by histidinol dehydrogenase: SB24_12670.

## Menaquinone biosynthesis, chorismate (+ polyprenyl-PP) => menaquinol (module M00116, complete in this genome)
1) Chorismate <=> Isochorismate (R01717, EC 5.4.4.2). Catalysed by isochorismate synthase: SB24_14205; menaquinone-specific isochorismate synthase: SB24_14835.
2) Isochorismate <=> 2-Succinyl-5-enolpyruvyl-6-hydroxy-3-cyclohexene-1-carboxylate. Isochorismate + 2-Oxoglutarate <=> 2-Succinyl-5-enolpyruvyl-6-hydroxy-3-cyclohexene-1-carboxylate + CO2 (R08165, EC 2.2.1.9). Catalysed by 2-succinyl-5-enolpyruvyl-6-hydroxy-3-cyclohexene-1-carboxylate synthase: SB24_14840.
3) 2-Succinyl-5-enolpyruvyl-6-hydroxy-3-cyclohexene-1-carboxylate <=> (1R,6R)-6-Hydroxy-2-succinylcyclohexa-2,4-diene-1-carboxylate. 2-Succinyl-5-enolpyruvyl-6-hydroxy-3-cyclohexene-1-carboxylate <=> (1R,6R)-6-Hydroxy-2-succinylcyclohexa-2,4-diene-1-carboxylate + Pyruvate (R08166, EC 4.2.99.20). Catalysed by 2-succinyl-6-hydroxy-2,4-cyclohexadiene-1-carboxylate synthase: SB24_14845.
4) (1R,6R)-6-Hydroxy-2-succinylcyclohexa-2,4-diene-1-carboxylate <=> 2-Succinylbenzoate. 2-Succinylbenzoate + H2O <=> (1R,6R)-6-Hydroxy-2-succinylcyclohexa-2,4-diene-1-carboxylate (R04031, EC 4.2.1.113). Catalysed by o-succinylbenzoate synthase: SB24_14860.
5) 2-Succinylbenzoate <=> 2-Succinylbenzoyl-CoA. ATP + 2-Succinylbenzoate + CoA <=> AMP + Diphosphate + 2-Succinylbenzoyl-CoA (R04030, EC 6.2.1.26). Catalysed by o-succinylbenzoate---CoA ligase: SB24_14855.
6) 2-Succinylbenzoyl-CoA <=> 1,4-Dihydroxy-2-naphthoyl-CoA. 2-Succinylbenzoyl-CoA <=> 1,4-Dihydroxy-2-naphthoyl-CoA + H2O (R07263, EC 4.1.3.36). Catalysed by naphthoate synthase: SB24_14850.
7) 1,4-Dihydroxy-2-naphthoyl-CoA <=> 1,4-Dihydroxy-2-naphthoate. 1,4-Dihydroxy-2-naphthoyl-CoA + H2O <=> 1,4-Dihydroxy-2-naphthoate + CoA (R07262, EC 3.1.2.28). Catalysed by 1,4-dihydroxy-2-naphthoyl-CoA hydrolase: SB24_14355.
8) 1,4-Dihydroxy-2-naphthoate + all-trans-Polyprenyl diphosphate <=> Demethylmenaquinol. all-trans-Polyprenyl diphosphate + 1,4-Dihydroxy-2-naphthoate <=> Demethylmenaquinol + Diphosphate + CO2 (R10757, EC 2.5.1.74). Catalysed by 1,4-dihydroxy-2-naphthoate polyprenyltransferase: SB24_10900.
9) Demethylmenaquinol <=> Menaquinol. Demethylmenaquinol + S-Adenosyl-L-methionine <=> Menaquinol + S-Adenosyl-L-homocysteine (R09736, EC 2.1.1.163). Catalysed by demethylmenaquinone methyltransferase / 2-methoxy-6-polyprenyl-1,4-benzoquinol methylase: SB24_18260.

## C5 isoprenoid biosynthesis, non-mevalonate pathway (module M00096, complete in this genome)
1) D-Glyceraldehyde 3-phosphate + Pyruvate <=> 1-Deoxy-D-xylulose 5-phosphate. Pyruvate + D-Glyceraldehyde 3-phosphate <=> 1-Deoxy-D-xylulose 5-phosphate + CO2 (R05636, EC 2.2.1.7). Catalysed by 1-deoxy-D-xylulose-5-phosphate synthase: SB24_17420.
2) 1-Deoxy-D-xylulose 5-phosphate <=> 2-C-Methyl-D-erythritol 4-phosphate. 2-C-Methyl-D-erythritol 4-phosphate + NADP+ <=> 1-Deoxy-D-xylulose 5-phosphate + NADPH + H+ (R05688, EC 1.1.1.267). Catalysed by 1-deoxy-D-xylulose-5-phosphate reductoisomerase: SB24_01510.
3) 2-C-Methyl-D-erythritol 4-phosphate <=> 4-(Cytidine 5'-diphospho)-2-C-methyl-D-erythritol. 2-C-Methyl-D-erythritol 4-phosphate + CTP <=> 4-(Cytidine 5'-diphospho)-2-C-methyl-D-erythritol + Diphosphate (R05633, EC 2.7.7.60). Catalysed by 2-C-methyl-D-erythritol 4-phosphate cytidylyltransferase: SB24_09165.
4) 4-(Cytidine 5'-diphospho)-2-C-methyl-D-erythritol <=> 2-Phospho-4-(cytidine 5'-diphospho)-2-C-methyl-D-erythritol. 4-(Cytidine 5'-diphospho)-2-C-methyl-D-erythritol + ATP <=> 2-Phospho-4-(cytidine 5'-diphospho)-2-C-methyl-D-erythritol + ADP (R05634, EC 2.7.1.148). Catalysed by 4-diphosphocytidyl-2-C-methyl-D-erythritol kinase: ipk (SB24_09465).
5) 2-Phospho-4-(cytidine 5'-diphospho)-2-C-methyl-D-erythritol <=> 2-C-Methyl-D-erythritol 2,4-cyclodiphosphate. 2-Phospho-4-(cytidine 5'-diphospho)-2-C-methyl-D-erythritol <=> 2-C-Methyl-D-erythritol 2,4-cyclodiphosphate + CMP (R05637, EC 4.6.1.12). Catalysed by 2-C-methyl-D-erythritol 2,4-cyclodiphosphate synthase: SB24_09160.
6) 2-C-Methyl-D-erythritol 2,4-cyclodiphosphate <=> 1-Hydroxy-2-methyl-2-butenyl 4-diphosphate. 2-C-Methyl-D-erythritol 2,4-cyclodiphosphate + 2 Reduced ferredoxin <=> 1-Hydroxy-2-methyl-2-butenyl 4-diphosphate + H2O + 2 Oxidized ferredoxin (R08689, EC 1.17.7.1). Catalysed by (E)-4-hydroxy-3-methylbut-2-enyl-diphosphate synthase: SB24_17050. Alternatively: 1-Hydroxy-2-methyl-2-butenyl 4-diphosphate + H2O + Oxidized flavodoxin <=> 2-C-Methyl-D-erythritol 2,4-cyclodiphosphate + Reduced flavodoxin (R10859, EC 1.17.7.3). Catalysed by (E)-4-hydroxy-3-methylbut-2-enyl-diphosphate synthase: SB24_17050.
7) 1-Hydroxy-2-methyl-2-butenyl 4-diphosphate <=> Isopentenyl diphosphate. 1-Hydroxy-2-methyl-2-butenyl 4-diphosphate + 2 Reduced ferredoxin + 2 H+ <=> Isopentenyl diphosphate + 2 Oxidized ferredoxin + H2O (R05884, EC 1.17.7.4). Catalysed by 4-hydroxy-3-methylbut-2-en-1-yl diphosphate reductase: SB24_17005.
8) Isopentenyl diphosphate <=> Dimethylallyl diphosphate (R01123, EC 5.3.3.2). Catalysed by isopentenyl-diphosphate Delta-isomerase: SB24_18205.

## Valine/isoleucine biosynthesis, pyruvate => valine / 2-oxobutanoate => isoleucine (module M00019, complete in this genome)
1) Pyruvate <=> (S)-2-Acetolactate. (S)-2-Acetolactate + CO2 <=> 2 Pyruvate (R00226, EC 2.2.1.6). Catalysed by acetolactate synthase I/II/III large subunit: SB24_16010; acetolactate synthase I/III small subunit: SB24_16015.
2) (S)-2-Acetolactate <=> 3-Hydroxy-3-methyl-2-oxobutanoic acid (R05071, EC 1.1.1.86). Catalysed by ketol-acid reductoisomerase: SB24_16020.
3) 3-Hydroxy-3-methyl-2-oxobutanoic acid <=> (R)-2,3-Dihydroxy-3-methylbutanoate. (R)-2,3-Dihydroxy-3-methylbutanoate + NADP+ <=> 3-Hydroxy-3-methyl-2-oxobutanoic acid + NADPH + H+ (R04440, EC 1.1.1.86). Catalysed by ketol-acid reductoisomerase: SB24_16020.
- Alternative to steps 2-3: (S)-2-Acetolactate => (R)-2,3-Dihydroxy-3-methylbutanoate. (R)-2,3-Dihydroxy-3-methylbutanoate + NADP+ <=> (S)-2-Acetolactate + NADPH + H+ (R04439, EC 1.1.1.86). Catalysed by ketol-acid reductoisomerase: SB24_16020.
4) (R)-2,3-Dihydroxy-3-methylbutanoate <=> 3-Methyl-2-oxobutanoic acid. (R)-2,3-Dihydroxy-3-methylbutanoate <=> 3-Methyl-2-oxobutanoic acid + H2O (R04441, EC 4.2.1.9). Catalysed by dihydroxy-acid dehydratase: SB24_18695.
5) 3-Methyl-2-oxobutanoic acid <=> L-Valine. Reaction R01214.
6) New starting compound: 2-Oxobutanoate <=> (S)-2-Aceto-2-hydroxybutanoate. Pyruvate + 2-Oxobutanoate <=> (S)-2-Aceto-2-hydroxybutanoate + CO2 (R08648, EC 2.2.1.6). Catalysed by acetolactate synthase I/II/III large subunit: SB24_16010; acetolactate synthase I/III small subunit: SB24_16015.
7) (S)-2-Aceto-2-hydroxybutanoate <=> (R)-3-Hydroxy-3-methyl-2-oxopentanoate (R05069, EC 1.1.1.86). Catalysed by ketol-acid reductoisomerase: SB24_16020.
8) (R)-3-Hydroxy-3-methyl-2-oxopentanoate <=> (R)-2,3-Dihydroxy-3-methylpentanoate. (R)-2,3-Dihydroxy-3-methylpentanoate + NADP+ <=> (R)-3-Hydroxy-3-methyl-2-oxopentanoate + NADPH + H+ (R05068, EC 1.1.1.86). Catalysed by ketol-acid reductoisomerase: SB24_16020.
9) (R)-2,3-Dihydroxy-3-methylpentanoate <=> (S)-3-Methyl-2-oxopentanoic acid. (R)-2,3-Dihydroxy-3-methylpentanoate <=> (S)-3-Methyl-2-oxopentanoic acid + H2O (R05070, EC 4.2.1.9). Catalysed by dihydroxy-acid dehydratase: SB24_18695.
10) (S)-3-Methyl-2-oxopentanoic acid <=> L-Isoleucine. Reaction R02199.

## Riboflavin biosynthesis, plants and bacteria, GTP => riboflavin/FMN/FAD (module M00125, complete in this genome)
1) GTP <=> 2,5-Diamino-6-(5-phospho-D-ribosylamino)pyrimidin-4(3H)-one. GTP + 4 H2O <=> Formate + 2,5-Diamino-6-(5-phospho-D-ribosylamino)pyrimidin-4(3H)-one + 2 Orthophosphate (R00425, EC 3.5.4.25). Catalysed by 3,4-dihydroxy 2-butanone 4-phosphate synthase / GTP cyclohydrolase II: SB24_18025.
2) 2,5-Diamino-6-(5-phospho-D-ribosylamino)pyrimidin-4(3H)-one <=> 5-Amino-6-(5'-phosphoribosylamino)uracil. 2,5-Diamino-6-(5-phospho-D-ribosylamino)pyrimidin-4(3H)-one + H2O <=> 5-Amino-6-(5'-phosphoribosylamino)uracil + Ammonia (R03459, EC 3.5.4.26). Catalysed by diaminohydroxyphosphoribosylaminopyrimidine deaminase / 5-amino-6-(5-phosphoribosylamino)uracil reductase: SB24_18015.
3) 5-Amino-6-(5'-phosphoribosylamino)uracil <=> 5-Amino-6-(5'-phospho-D-ribitylamino)uracil. 5-Amino-6-(5'-phospho-D-ribitylamino)uracil + NADP+ <=> 5-Amino-6-(5'-phosphoribosylamino)uracil + NADPH + H+ (R03458, EC 1.1.1.193). Catalysed by diaminohydroxyphosphoribosylaminopyrimidine deaminase / 5-amino-6-(5-phosphoribosylamino)uracil reductase: SB24_18015.
4) 5-Amino-6-(5'-phospho-D-ribitylamino)uracil <=> 5-Amino-6-(1-D-ribitylamino)uracil. Reaction R07280.
5) New starting compound: D-Ribulose 5-phosphate <=> L-3,4-Dihydroxybutan-2-one 4-phosphate. D-Ribulose 5-phosphate <=> L-3,4-Dihydroxybutan-2-one 4-phosphate + Formate (R07281, EC 4.1.99.12). Catalysed by 3,4-dihydroxy 2-butanone 4-phosphate synthase / GTP cyclohydrolase II: SB24_18025.
6) 5-Amino-6-(1-D-ribitylamino)uracil + L-3,4-Dihydroxybutan-2-one 4-phosphate <=> 6,7-Dimethyl-8-(D-ribityl)lumazine. 5-Amino-6-(1-D-ribitylamino)uracil + L-3,4-Dihydroxybutan-2-one 4-phosphate <=> 6,7-Dimethyl-8-(D-ribityl)lumazine + 2 H2O + Orthophosphate (R04457, EC 2.5.1.78). Catalysed by 6,7-dimethyl-8-ribityllumazine synthase: ribH (SB24_18030).
7) 6,7-Dimethyl-8-(D-ribityl)lumazine <=> Riboflavin. 2 6,7-Dimethyl-8-(D-ribityl)lumazine <=> Riboflavin + 5-Amino-6-(1-D-ribitylamino)uracil (R00066, EC 2.5.1.9). Catalysed by riboflavin synthase: SB24_18020.
8) Riboflavin <=> FMN. ATP + Riboflavin <=> ADP + FMN (R00549, EC 2.7.1.26). Catalysed by riboflavin kinase / FMN adenylyltransferase: SB24_01450.
9) FMN <=> FAD. ATP + FMN <=> Diphosphate + FAD (R00161, EC 2.7.7.2). Catalysed by riboflavin kinase / FMN adenylyltransferase: SB24_01450.

## Siroheme biosynthesis, glutamyl-tRNA => siroheme (module M00846, complete in this genome)
1) L-Glutamyl-tRNA(Glu) <=> (S)-4-Amino-5-oxopentanoate. L-Glutamyl-tRNA(Glu) + NADPH + H+ <=> (S)-4-Amino-5-oxopentanoate + tRNA(Glu) + NADP+ (R04109, EC 1.2.1.70). Catalysed by glutamyl-tRNA reductase: SB24_16080.
2) (S)-4-Amino-5-oxopentanoate <=> 5-Aminolevulinate. 5-Aminolevulinate <=> (S)-4-Amino-5-oxopentanoate (R02272, EC 5.4.3.8). Catalysed by glutamate-1-semialdehyde 2,1-aminomutase: SB24_05515, SB24_16105.
3) 5-Aminolevulinate <=> Porphobilinogen. 2 5-Aminolevulinate <=> Porphobilinogen + 2 H2O (R00036, EC 4.2.1.24). Catalysed by porphobilinogen synthase: SB24_16100.
4) Porphobilinogen <=> Hydroxymethylbilane. 4 Porphobilinogen + H2O <=> Hydroxymethylbilane + 4 Ammonia (R00084, EC 2.5.1.61). Catalysed by hydroxymethylbilane synthase: SB24_16090.
5) Hydroxymethylbilane <=> Uroporphyrinogen III. Hydroxymethylbilane <=> Uroporphyrinogen III + H2O (R03165, EC 4.2.1.75). Catalysed by uroporphyrinogen-III synthase: SB24_03650, SB24_16095; uroporphyrinogen III methyltransferase / synthase: SB24_08060.
6) Uroporphyrinogen III <=> Precorrin 2. 2 S-Adenosyl-L-methionine + Uroporphyrinogen III <=> 2 S-Adenosyl-L-homocysteine + Precorrin 2 (R03194, EC 2.1.1.107). Catalysed by uroporphyrin-III C-methyltransferase: SB24_01985; uroporphyrinogen III methyltransferase / synthase: SB24_08060.
7) Precorrin 2 <=> Sirohydrochlorin. Precorrin 2 + NAD+ <=> Sirohydrochlorin + NADH + H+ (R03947, EC 1.3.1.76). Catalysed by precorrin-2 dehydrogenase: SB24_01975.
8) Sirohydrochlorin <=> Siroheme. Siroheme + 2 H+ <=> Fe2+ + Sirohydrochlorin (R02864, EC 4.99.1.4). Catalysed by sirohydrochlorin ferrochelatase: SB24_01980.

## Shikimate pathway, phosphoenolpyruvate + erythrose-4P => chorismate (module M00022, complete in this genome)
1) Phosphoenolpyruvate + D-Erythrose 4-phosphate <=> 2-Dehydro-3-deoxy-D-arabino-heptonate 7-phosphate. Phosphoenolpyruvate + D-Erythrose 4-phosphate + H2O <=> 2-Dehydro-3-deoxy-D-arabino-heptonate 7-phosphate + Orthophosphate (R01826, EC 2.5.1.54). Catalysed by 3-deoxy-7-phosphoheptulonate synthase / chorismate mutase: SB24_15270.
2) 2-Dehydro-3-deoxy-D-arabino-heptonate 7-phosphate <=> 3-Dehydroquinate. 2-Dehydro-3-deoxy-D-arabino-heptonate 7-phosphate <=> 3-Dehydroquinate + Orthophosphate (R03083, EC 4.2.3.4). Catalysed by 3-dehydroquinate synthase: SB24_18285.
3) 3-Dehydroquinate <=> 3-Dehydroshikimate. 3-Dehydroquinate <=> 3-Dehydroshikimate + H2O (R03084, EC 4.2.1.10). Catalysed by 3-dehydroquinate dehydratase I: SB24_05870.
4) 3-Dehydroshikimate <=> Shikimate. Shikimate + NADP+ <=> 3-Dehydroshikimate + NADPH + H+ (R02413, EC 1.1.1.25). Catalysed by shikimate dehydrogenase: SB24_16755.
5) Shikimate <=> Shikimate 3-phosphate. ATP + Shikimate <=> ADP + Shikimate 3-phosphate (R02412, EC 2.7.1.71). Catalysed by shikimate kinase: SB24_08100.
6) Shikimate 3-phosphate <=> 5-O-(1-Carboxyvinyl)-3-phosphoshikimate. Phosphoenolpyruvate + Shikimate 3-phosphate <=> Orthophosphate + 5-O-(1-Carboxyvinyl)-3-phosphoshikimate (R03460, EC 2.5.1.19). Catalysed by 3-phosphoshikimate 1-carboxyvinyltransferase: SB24_18335.
7) 5-O-(1-Carboxyvinyl)-3-phosphoshikimate <=> Chorismate. 5-O-(1-Carboxyvinyl)-3-phosphoshikimate <=> Chorismate + Orthophosphate (R01714, EC 4.2.3.5). Catalysed by chorismate synthase: SB24_18280.

## Threonine biosynthesis, aspartate => homoserine => threonine (module M00018, complete in this genome)
1) L-Aspartate <=> 4-Phospho-L-aspartate. ATP + L-Aspartate <=> ADP + 4-Phospho-L-aspartate (R00480, EC 2.7.2.4). Catalysed by aspartate kinase: SB24_01405, SB24_07795, SB24_15900.
2) 4-Phospho-L-aspartate <=> L-Aspartate 4-semialdehyde. L-Aspartate 4-semialdehyde + Orthophosphate + NADP+ <=> 4-Phospho-L-aspartate + NADPH + H+ (R02291, EC 1.2.1.11). Catalysed by aspartate-semialdehyde dehydrogenase: SB24_01410.
3) L-Aspartate 4-semialdehyde <=> L-Homoserine. L-Homoserine + NAD+ <=> L-Aspartate 4-semialdehyde + NADH + H+ (R01773, EC 1.1.1.3). Catalysed by homoserine dehydrogenase: SB24_14040. Alternatively: L-Homoserine + NADP+ <=> L-Aspartate 4-semialdehyde + NADPH + H+ (R01775, EC 1.1.1.3). Catalysed by homoserine dehydrogenase: SB24_14040.
4) L-Homoserine <=> O-Phospho-L-homoserine. ATP + L-Homoserine <=> ADP + O-Phospho-L-homoserine (R01771, EC 2.7.1.39). Catalysed by homoserine kinase: SB24_14050.
5) O-Phospho-L-homoserine <=> L-Threonine. O-Phospho-L-homoserine + H2O <=> L-Threonine + Orthophosphate (R01466, EC 4.2.3.1). Catalysed by threonine synthase: SB24_14045.

## Bacilysin biosynthesis, prephenate => bacilysin (module M00787, complete in this genome)
1) Prephenate <=> 3-[(4R)-4-Hydroxycyclohexa-1,5-dien-1-yl]-2-oxopropanoate. Prephenate <=> 3-[(4R)-4-Hydroxycyclohexa-1,5-dien-1-yl]-2-oxopropanoate + CO2 (R10934, EC 4.1.1.100). Catalysed by prephenate decarboxylase: SB24_11230.
2) 3-[(4R)-4-Hydroxycyclohexa-1,5-dien-1-yl]-2-oxopropanoate <=> 3-[(1E,4R)-4-Hydroxycyclohex-2-en-1-ylidene]-2-oxopropanoate (R11065, EC 5.3.3.19). Catalysed by 3-[(4R)-4-hydroxycyclohexa-1,5-dien-1-yl]-2-oxopropanoate isomerase: SB24_11235.
3) 3-[(1E,4R)-4-Hydroxycyclohex-2-en-1-ylidene]-2-oxopropanoate => (3E)-3-[(1R,5R,6S)-5-Hydroxy-7-oxabicyclo[4.1.0]heptan-2-ylidene]-2-oxopropanoate. Reaction R11066.
4) (3E)-3-[(1R,5R,6S)-5-Hydroxy-7-oxabicyclo[4.1.0]heptan-2-ylidene]-2-oxopropanoate <=> 3-[(1R,2S,5R,6S)-5-Hydroxy-7-oxabicyclo[4.1.0]heptan-2-yl]-2-oxopropanoate. (3E)-3-[(1R,5R,6S)-5-Hydroxy-7-oxabicyclo[4.1.0]heptan-2-ylidene]-2-oxopropanoate + NADH + H+ <=> 3-[(1R,2S,5R,6S)-5-Hydroxy-7-oxabicyclo[4.1.0]heptan-2-yl]-2-oxopropanoate + NAD+ (R11067). Catalysed by bacilysin biosynthesis oxidoreductase BacG: SB24_11260.
5) 3-[(1R,2S,5R,6S)-5-Hydroxy-7-oxabicyclo[4.1.0]heptan-2-yl]-2-oxopropanoate <=> L-Dihydroanticapsin. 3-[(1R,2S,5R,6S)-5-Hydroxy-7-oxabicyclo[4.1.0]heptan-2-yl]-2-oxopropanoate + L-Phenylalanine <=> L-Dihydroanticapsin + Phenylpyruvate (R11068). Catalysed by bacilysin biosynthesis transaminase BacF: SB24_11255.
6) L-Dihydroanticapsin <=> L-Anticapsin. L-Dihydroanticapsin + NAD+ <=> L-Anticapsin + NADH + H+ (R10917, EC 1.1.1.385). Catalysed by dihydroanticapsin dehydrogenase: SB24_11240.
7) L-Anticapsin <=> Bacilysin. L-Anticapsin + L-Alanine + ATP <=> Bacilysin + Orthophosphate + ADP (R11064, EC 6.3.2.49). Catalysed by L-alanine-L-anticapsin ligase: SB24_11245.

## Leucine biosynthesis, 2-oxoisovalerate => 2-oxoisocaproate (module M00432, complete in this genome)
1) 3-Methyl-2-oxobutanoic acid + Acetyl-CoA <=> alpha-Isopropylmalate. alpha-Isopropylmalate + CoA <=> Acetyl-CoA + 3-Methyl-2-oxobutanoic acid + H2O (R01213, EC 2.3.3.13). Catalysed by 2-isopropylmalate synthase: SB24_16025.
2) alpha-Isopropylmalate <=> (2R,3S)-3-Isopropylmalate. alpha-Isopropylmalate <=> 2-Isopropylmaleate + H2O (R03968, EC 4.2.1.33). Catalysed by 3-isopropylmalate/(R)-2-methylmalate dehydratase large subunit: SB24_16035; 3-isopropylmalate/(R)-2-methylmalate dehydratase small subunit: SB24_16040. Then: (2R,3S)-3-Isopropylmalate <=> 2-Isopropylmaleate + H2O (R04001, EC 4.2.1.33). Catalysed by 3-isopropylmalate/(R)-2-methylmalate dehydratase large subunit: SB24_16035; 3-isopropylmalate/(R)-2-methylmalate dehydratase small subunit: SB24_16040.
3) (2R,3S)-3-Isopropylmalate => 4-Methyl-2-oxopentanoate. (2R,3S)-3-Isopropylmalate + NAD+ <=> (2S)-2-Isopropyl-3-oxosuccinate + NADH + H+ (R04426, EC 1.1.1.85). Catalysed by 3-isopropylmalate dehydrogenase: SB24_16030. Then: 4-Methyl-2-oxopentanoate + CO2 <=> (2S)-2-Isopropyl-3-oxosuccinate (R01652). Non-enzymatic.

## dTDP-L-Rha biosynthesis, Glc-1P => dTDP-L-Rha (module M00793, complete in this genome)
1) D-Glucose 1-phosphate <=> dTDP-glucose. dTTP + D-Glucose 1-phosphate <=> Diphosphate + dTDP-glucose (R02328, EC 2.7.7.24). Catalysed by glucose-1-phosphate thymidylyltransferase: SB24_11175.
2) dTDP-glucose <=> dTDP-4-oxo-6-deoxy-D-glucose. dTDP-glucose <=> dTDP-4-oxo-6-deoxy-D-glucose + H2O (R06513, EC 4.2.1.46). Catalysed by dTDP-glucose 4,6-dehydratase: SB24_11180.
3) dTDP-4-oxo-6-deoxy-D-glucose <=> dTDP-4-dehydro-beta-L-rhamnose (R06514, EC 5.1.3.13). Catalysed by dTDP-4-dehydrorhamnose 3,5-epimerase: SB24_11190.
4) dTDP-4-dehydro-beta-L-rhamnose <=> dTDP-L-rhamnose. dTDP-L-rhamnose + NADP+ <=> dTDP-4-dehydro-beta-L-rhamnose + NADPH + H+ (R02777, EC 1.1.1.133). Catalysed by dTDP-4-dehydrorhamnose reductase: SB24_11185.

## C10-C20 isoprenoid biosynthesis, bacteria (module M00364, complete in this genome)
1) Dimethylallyl diphosphate + Isopentenyl diphosphate <=> Geranyl diphosphate. Dimethylallyl diphosphate + Isopentenyl diphosphate <=> Diphosphate + Geranyl diphosphate (R01658, EC 2.5.1.1). Catalysed by geranylgeranyl diphosphate synthase, type II: SB24_17415.
2) Geranyl diphosphate + Isopentenyl diphosphate <=> trans,trans-Farnesyl diphosphate. Geranyl diphosphate + Isopentenyl diphosphate <=> Diphosphate + trans,trans-Farnesyl diphosphate (R02003, EC 2.5.1.10). Catalysed by geranylgeranyl diphosphate synthase, type II: SB24_17415.
3) trans,trans-Farnesyl diphosphate + Isopentenyl diphosphate <=> Geranylgeranyl diphosphate. trans,trans-Farnesyl diphosphate + Isopentenyl diphosphate <=> Diphosphate + Geranylgeranyl diphosphate (R02061, EC 2.5.1.29). Catalysed by geranylgeranyl diphosphate synthase, type II: SB24_17415.

## Pantothenate biosynthesis, valine/L-aspartate => pantothenate (module M00119, complete in this genome)
1) L-Valine <=> 3-Methyl-2-oxobutanoic acid. Reaction R01214.
2) 3-Methyl-2-oxobutanoic acid <=> 2-Dehydropantoate. 5,10-Methylenetetrahydrofolate + 3-Methyl-2-oxobutanoic acid + H2O <=> Tetrahydrofolate + 2-Dehydropantoate (R01226, EC 2.1.2.11). Catalysed by 3-methyl-2-oxobutanoate hydroxymethyltransferase: SB24_18425.
3) 2-Dehydropantoate <=> (R)-Pantoate. Reaction R02472.
4) New starting compound: L-Aspartate <=> beta-Alanine. L-Aspartate <=> beta-Alanine + CO2 (R00489, EC 4.1.1.11). Catalysed by aspartate 1-decarboxylase: SB24_18435.
5) (R)-Pantoate + beta-Alanine <=> Pantothenate. ATP + (R)-Pantoate + beta-Alanine <=> AMP + Diphosphate + Pantothenate (R02473, EC 6.3.2.1). Catalysed by pantoate--beta-alanine ligase: SB24_18430.

## Cysteine biosynthesis, serine => cysteine (module M00021, complete in this genome)
1) L-Serine <=> O-Acetyl-L-serine. L-Serine + Acetyl-CoA <=> O-Acetyl-L-serine + CoA (R00586, EC 2.3.1.30). Catalysed by serine O-acetyltransferase: SB24_09150.
2) O-Acetyl-L-serine + Hydrogen sulfide <=> L-Cysteine. O-Acetyl-L-serine + Hydrogen sulfide <=> L-Cysteine + Acetate (R00897, EC 2.5.1.47). Catalysed by cysteine synthase: SB24_09320, SB24_15170.

## Heme biosynthesis, plants and bacteria, glutamate => heme (module M00121, partly present)
1) L-Glutamate <=> L-Glutamyl-tRNA(Glu). Reaction R05578.
2) L-Glutamyl-tRNA(Glu) <=> (S)-4-Amino-5-oxopentanoate. Reaction R04109 (SB24_16080), as in step 1 of module M00846.
3) (S)-4-Amino-5-oxopentanoate <=> 5-Aminolevulinate. Reaction R02272 (SB24_05515, SB24_16105), as in step 2 of module M00846.
4) 5-Aminolevulinate <=> Porphobilinogen. Reaction R00036 (SB24_16100), as in step 3 of module M00846.
5) Porphobilinogen <=> Hydroxymethylbilane. Reaction R00084 (SB24_16090), as in step 4 of module M00846.
6) Hydroxymethylbilane <=> Uroporphyrinogen III. Reaction R03165 (SB24_03650, SB24_16095, SB24_08060), as in step 5 of module M00846.
7) Uroporphyrinogen III <=> Coproporphyrinogen III. Uroporphyrinogen III <=> Coproporphyrinogen III + 4 CO2 (R03197, EC 4.1.1.37). Catalysed by uroporphyrinogen decarboxylase: SB24_04700.
8) Coproporphyrinogen III <=> Protoporphyrinogen IX. Coproporphyrinogen III + 2 S-Adenosyl-L-methionine <=> Protoporphyrinogen IX + 2 CO2 + 2 L-Methionine + 2 5'-Deoxyadenosine (R06895, EC 1.3.98.3). Catalysed by oxygen-independent coproporphyrinogen III oxidase: SB24_04860, SB24_16840.
9) Protoporphyrinogen IX <=> Protoporphyrin. Protoporphyrinogen IX + 3 Oxygen <=> Protoporphyrin + 3 Hydrogen peroxide (R03222, EC 1.3.3.4). Catalysed by protoporphyrinogen/coproporphyrinogen III oxidase: SB24_04690.
